# Secondary bile acid biosynthesis - Campylobacter lari RM16701
KEGG pathway clr00121
Organism: Campylobacter lari RM16701 (Prokaryotes > Bacteria > Campylobacterota > Campylobacter)
Derived from the reference map by orthology, which does not show that the pathway is active here.
Class: Metabolism > Lipid metabolism

The secondary bile acids are derived from the primary bile acids by the enzymatic action of intestinal bacteria through the process of deconjugation and dehydroxylation. The secondary bile acids in humans include deoxycholic acid and lithocholic acid, formed from the 7alpha-dehydroxylation of cholic acid and chenodeoxycholic acid, respectively.

Genes:
- UPTC16701_0627: short-chain dehydrogenase/reductase [K00076; EC 1.1.1.159]
